Alanine, aspartate and glutamate metabolism in Streptantibioticus cattleyicolor NRRL 8057 = DSM 46488
Subsystem of KBase model GCF_000240165.1, a genome-scale metabolic model of Streptantibioticus cattleyicolor NRRL 8057 = DSM 46488. It holds 17 reactions and 31 genes.
The model file names no subsystems; reactions are grouped by the subsystem or pathway that their identifiers have in BiGG, VMH, KEGG or MetaCyc, so a group may be only a fragment of its pathway.

reaction | equation | compartment | EC | gene rule | PMID
rxn00503_c0: (S)-1-pyrroline-5-carboxylate:NAD+ oxidoreductase | 2 H2O + NAD + 1-Pyrroline-5-carboxylate ⇌ NADH + L-Glutamate + H+ | cytosol | 1.5.1.12 | SCATT_RS20555 | -
rxn00555_c0: L-glutamine:D-fructose-6-phosphate isomerase (deaminating) | L-Glutamine + D-fructose-6-phosphate ⇌ L-Glutamate + D-Glucosamine phosphate | cytosol | 2.6.1.16 | SCATT_RS17165 and SCATT_RS08640 | -
rxn00182_c0: L-Glutamate:NAD+ oxidoreductase (deaminating) | H2O + NAD + L-Glutamate ⇌ NADH + NH3 + 2-Oxoglutarate + H+ | cytosol | 1.4.1.2, 1.4.1.3, 1.4.1.4 | SCATT_RS09350 | -
rxn01204_c0: 4-Aminobutanoate:2-oxoglutarate aminotransferase | 2-Oxoglutarate + GABA ⇌ L-Glutamate + 4-Oxobutanoate | cytosol | 2.6.1.19 | SCATT_RS21170 | -
rxn00187_c0: L-Glutamate:ammonia ligase (ADP-forming) | ATP + NH3 + L-Glutamate → ADP + Phosphate + L-Glutamine + H+ | cytosol | 6.3.1.2 | SCATT_RS06205 and SCATT_RS06110 | -
rxn00416_c0: L-aspartate:L-glutamine amido-ligase (AMP-forming) | H2O + ATP + L-Aspartate + L-Glutamine → PPi + AMP + L-Glutamate + 2 H+ + L-Asparagine | cytosol | 6.3.5.4 | SCATT_RS20240 and SCATT_RS12435 | -
rxn00184_c0: L-Glutamate:NADP+ oxidoreductase (deaminating) | H2O + NADP + L-Glutamate ⇌ NADPH + NH3 + 2-Oxoglutarate + H+ | cytosol | 1.4.1.3, 1.4.1.4 | SCATT_RS27500 | -
rxn00260_c0: L-Aspartate:2-oxoglutarate aminotransferase | 2-Oxoglutarate + L-Aspartate ⇌ L-Glutamate + Oxaloacetate | cytosol | 2.6.1.1 | SCATT_RS15600 and SCATT_RS28815 and SCATT_RS16795 and SCATT_RS07280 and SCATT_RS27610 and SCATT_RS25910 and SCATT_RS25595 and SCATT_RS33330 and SCATT_RS26825 | -
rxn00194_c0: L-glutamate 1-carboxy-lyase (4-aminobutanoate-forming) | L-Glutamate + H+ → CO2 + GABA | cytosol | 4.1.1.15 | SCATT_RS32870 | -
rxn00085_c0: L-Glutamate:NADP+ oxidoreductase (transaminating) | NADP + 2 L-Glutamate ⇌ NADPH + 2-Oxoglutarate + L-Glutamine + H+ | cytosol | 1.4.1.13 | SCATT_RS05315 and SCATT_RS32255 and SCATT_RS05310 | -
rxn00189_c0: L-Glutamine amidohydrolase | H2O + L-Glutamine → NH3 + L-Glutamate | cytosol | 3.5.1.2, 3.5.1.38, 6.3.5.4 | SCATT_RS32490 or SCATT_RS06210 | -
rxn00342_c0: L-Asparagine amidohydrolase | H2O + L-Asparagine → NH3 + L-Aspartate | cytosol | 3.5.1.1, 3.5.1.38 | SCATT_RS30115 | -
rxn00262_c0: L-Aspartic acid:oxygen oxidoreductase (deaminating) | H2O + O2 + L-Aspartate → NH3 + H2O2 + Oxaloacetate | cytosol | 1.4.3.16, 1.4.3.2 | SCATT_RS12270 | -
rxn01434_c0: L-Citrulline:L-aspartate ligase (AMP-forming) | ATP + L-Aspartate + Citrulline ⇌ PPi + AMP + 2 H+ + L-Argininosuccinate | cytosol | 6.3.4.5 | SCATT_RS33875 | -
rxn00802_c0: 2-(Nomega-L-arginino)succinate arginine-lyase (fumarate-forming) | L-Argininosuccinate ⇌ L-Arginine + Fumarate | cytosol | 4.3.2.1 | SCATT_RS24865 | -
rxn00508_c0: Succinate-semialdehyde:NAD+ oxidoreductase | H2O + NAD + 4-Oxobutanoate → NADH + Succinate + 2 H+ | cytosol | 1.2.1.16, 1.2.1.24 | SCATT_RS25685 | -
rxn00278_c0: L-Alanine:NAD+ oxidoreductase (deaminating) | H2O + NAD + L-Alanine ⇌ NADH + NH3 + Pyruvate + H+ | cytosol | 1.4.1.1 | SCATT_RS04440 | -

Genes: SCATT_RS12270, SCATT_RS20240, SCATT_RS12435, SCATT_RS24865, SCATT_RS17165, SCATT_RS08640, SCATT_RS20555, SCATT_RS09350, SCATT_RS21170, SCATT_RS25685, SCATT_RS06205, SCATT_RS06110, SCATT_RS32490, SCATT_RS06210, SCATT_RS27500, SCATT_RS04440, SCATT_RS15600, SCATT_RS28815, SCATT_RS16795, SCATT_RS07280, SCATT_RS27610, SCATT_RS25910, SCATT_RS25595, SCATT_RS33330, SCATT_RS26825, SCATT_RS32870, SCATT_RS33875, SCATT_RS05315, SCATT_RS32255, SCATT_RS05310, SCATT_RS30115